One subsystem of SRR9220806.asm1 (Gibbons-Lab/2021_microbiome_course_data), a genome-scale metabolic model of an organism or community that the file does not name: 100 reactions and 74 genes.
The model file names no subsystems; reactions are grouped by the subsystem or pathway that their identifiers have in BiGG, VMH, KEGG or MetaCyc, so a group may be only a fragment of its pathway.

1. 4-amino-4-deoxychorismate synthase, EC 2.6.1.85
   Chorismate + L-Glutamine -> 4-amino-4-deoxychorismate + L-Glutamate  (cytosol)
   Genes: k141_18_131 or k141_1_53 or (k141_18_131 and k141_1_53)
   Rhea 11672, 11673; KEGG R01716; MetaNetX MNXR95440

2. 4-aminobenzoate synthase, EC 4.1.3.38
   4-amino-4-deoxychorismate -> 4-Aminobenzoate + H+ + Pyruvate  (cytosol)
   Genes: k141_18_323 or k141_1_53
   Rhea 16201, 16202; KEGG R05553; MetaNetX MNXR95436

3. Dihydropteroate synthase, EC 2.5.1.15
   4-Aminobenzoate + 6-hydroxymethyl-dihydropterin pyrophosphate -> Dihydropteroate + Diphosphate  (cytosol)
   Genes: k141_13_115
   Rhea 19949, 19950; KEGG R03067; MetaNetX MNXR140085

4. Dihydrofolate synthase, EC 6.3.2.12, 6.3.2.17
   ATP + Dihydropteroate + L-Glutamate -> ADP + 7,8-Dihydrofolate + H+ + Phosphate  (cytosol)
   Genes: k141_16_67
   Rhea 23584, 23585; KEGG R02237; MetaNetX MNXR140043

5. Dihydrofolate reductase, EC 1.5.1.3
   7,8-Dihydrofolate + H+ + NADPH <-> NADP+ + 5,6,7,8-Tetrahydrofolate  (cytosol)
   Genes: k141_13_115 or k141_13_91 or k141_13_92
   Rhea 15009, 15010; KEGG R00939; MetaNetX MNXR97401

6. 1-deoxy-D-xylulose 5-phosphate synthase, EC 2.2.1.7
   Glyceraldehyde 3-phosphate + H+ + Pyruvate -> CO2 + 1-deoxy-D-xylulose 5-phosphate  (cytosol)
   Genes: k141_18_554
   Rhea 12605, 12606; KEGG R05636; MetaNetX MNXR97831

7. 1-deoxy-D-xylulose reductoisomerase, EC 1.1.1.267
   1-deoxy-D-xylulose 5-phosphate + H+ + NADPH -> 2-C-methyl-D-erythritol 4-phosphate + NADP+  (cytosol)
   Genes: k141_16_151
   Rhea 13717, 13718; KEGG R05688; MetaNetX MNXR97830

8. 2-C-methyl-D-erythritol 4-phosphate cytidylyltransferase, EC 2.7.7.60
   2-C-methyl-D-erythritol 4-phosphate + CTP + H+ -> 4-(cytidine 5'-diphospho)-2-C-methyl-D-erythritol + Diphosphate  (cytosol)
   Genes: k141_14_36
   Rhea 13429, 13430; KEGG R05633; MetaNetX MNXR96807

9. 4-(cytidine 5'-diphospho)-2-C-methyl-D-erythritol kinase, EC 2.7.1.148
   4-(cytidine 5'-diphospho)-2-C-methyl-D-erythritol + ATP -> 2-phospho-4-(cytidine 5'-diphospho)-2-C-methyl-D-erythritol + ADP + H+  (cytosol)
   Genes: k141_1_6
   Rhea 18437, 18438; KEGG R05634; MetaNetX MNXR96558

10. 2-C-methyl-D-erythritol 2,4-cyclodiphosphate synthase, EC 4.6.1.12
   2-phospho-4-(cytidine 5'-diphospho)-2-C-methyl-D-erythritol -> 2-C-methyl-D-erythritol 2,4-cyclodiphosphate + CMP  (cytosol)
   Genes: k141_18_373
   Rhea 23864, 23865; KEGG R05637; MetaNetX MNXR101424

11. 2C-methyl-D-erythritol 2,4 cyclodiphosphate dehydratase
   2-C-methyl-D-erythritol 2,4-cyclodiphosphate + NADH -> 1-hydroxy-2-methyl-2-(E)-butenyl 4-diphosphate + H2O + NAD+  (cytosol)
   Genes: k141_16_150
   MetaNetX MNXR101448

12. 1-hydroxy-2-methyl-2-(E)-butenyl 4-diphosphate reductase (dmpp), EC 1.17.1.2
   1-hydroxy-2-methyl-2-(E)-butenyl 4-diphosphate + H+ + NADH -> Dimethylallyl diphosphate + H2O + NAD+  (cytosol)
   Genes: k141_16_61 or k141_18_368
   MetaNetX MNXR97524

13. Dimethylallyltranstransferase, EC 2.5.1.1
   Dimethylallyl diphosphate + Isopentenyl diphosphate -> Geranyl diphosphate + Diphosphate  (cytosol)
   Genes: k141_15_4
   Rhea 22408, 22409; KEGG R01658; MetaNetX MNXR97512

14. Geranyltranstransferase, EC 2.5.1.10
   Geranyl diphosphate + Isopentenyl diphosphate -> Farnesyl diphosphate + Diphosphate  (cytosol)
   Genes: k141_15_4 or k141_16_147
   Rhea 19361, 19362; KEGG R02003; MetaNetX MNXR99634

15. Octaprenyl pyrophosphate synthase, EC 2.5.1.90
   Farnesyl diphosphate + 5 Isopentenyl diphosphate -> All-trans-Octaprenyl diphosphate + 5 Diphosphate  (cytosol)
   Genes: k141_15_4
   Rhea 27798, 27799; KEGG R09248; MetaNetX MNXR102153

16. 1,4-dihydroxy-2-naphthoate octaprenyltransferase, EC 2.5.1.74
   1,4-Dihydroxy-2-naphthoate + H+ + All-trans-Octaprenyl diphosphate -> 2-Demethylmenaquinol 8 + CO2 + Diphosphate  (cytosol)
   Rhea 30099, 30100; MetaNetX MNXR97408

17. Hydroxybenzoate octaprenyltransferase, EC 2.5.1.39
   4-Hydroxybenzoate + All-trans-Octaprenyl diphosphate -> 3-Octaprenyl-4-hydroxybenzoate + Diphosphate  (cytosol)
   Rhea 27782, 27783; KEGG R05615; MetaNetX MNXR100566

18. Octaprenyl-hydroxybenzoate decarboxylase, EC 4.1.1.98
   3-Octaprenyl-4-hydroxybenzoate + H+ -> 2-Octaprenylphenol + CO2  (cytosol)
   Rhea 27778, 27779; KEGG R04986; MetaNetX MNXR102201

19. 2-Octaprenylphenol hydroxylase
   2-Octaprenylphenol + 0.5 O2 -> 2-Octaprenyl-6-hydroxyphenol  (cytosol)
   Genes: k141_14_199
   MetaNetX MNXR102203

20. Undecaprenyl diphosphate synthase, EC 2.5.1.31
   Farnesyl diphosphate + 8 Isopentenyl diphosphate + H+ -> 8 Diphosphate + Undecaprenyl diphosphate  (cytosol)
   Genes: k141_16_147 or (k141_15_4 and k141_16_147)
   MetaNetX MNXR105043

21. 1-hydroxy-2-methyl-2-(E)-butenyl 4-diphosphate reductase (ipdp), EC 1.17.1.2
   1-hydroxy-2-methyl-2-(E)-butenyl 4-diphosphate + H+ + NADH -> H2O + Isopentenyl diphosphate + NAD+  (cytosol)
   Genes: k141_16_61 or k141_18_368
   MetaNetX MNXR100874

22. Thiazole phosphate synthesis
   ATP + L-Cysteine + 1-deoxy-D-xylulose 5-phosphate + L-Tyrosine -> 4-Hydroxy-benzyl alcohol + 4-Methyl-5-(2-phosphoethyl)-thiazole + L-Alanine + AMP + CO2 + H2O + H+ + Diphosphate  (cytosol)
   Genes: k141_14_234 or k141_16_48 or k141_18_312 or (k141_14_233 and k141_16_48) or (k141_14_233 and k141_18_312) or (k141_14_234 and k141_16_48) or (k141_14_232 and k141_14_234 and k141_16_48)
   MetaNetX MNXR104858

23. Thiamine-phosphate diphosphorylase, EC 2.5.1.3
   2-Methyl-4-amino-5-hydroxymethylpyrimidine diphosphate + 4-Methyl-5-(2-phosphoethyl)-thiazole + H+ -> Diphosphate + Thiamin monophosphate  (cytosol)
   Genes: k141_16_138 or k141_16_139 or k141_18_252
   Rhea 22328, 22329; KEGG R03223; MetaNetX MNXR104908

24. Thiamine-phosphate kinase, EC 2.7.4.16
   ATP + Thiamin monophosphate -> ADP + Thiamine diphosphate  (cytosol)
   Rhea 15913, 15914; KEGG R00617; MetaNetX MNXR104907

25. Thiamin pyrophosphatase, EC 3.6.1.-, 3.6.1.15
   H2O + Thiamine diphosphate -> H+ + Phosphate + Thiamin monophosphate  (cytosol)
   Genes: k141_14_78
   Rhea 27998, 27999; KEGG R00615; MetaNetX MNXR104756

26. Alanine transaminase
   L-Alanine + Pyridoxal 5'-phosphate -> Pyridoxamine 5'-phosphate + Pyruvate  (cytosol)
   Genes: k141_18_114
   Rhea 30023, 30024; MetaNetX MNXR95699

27. Hypothetical enyme, EC 3.1.3.74
   H2O + Pyridoxamine 5'-phosphate -> Phosphate + Pyridoxamine  (cytosol)
   Rhea 25135, 25136; KEGG R02494; MetaNetX MNXR100763

28. Pyridoxamine kinase, EC 2.7.1.35
   ATP + Pyridoxamine -> ADP + H+ + Pyridoxamine 5'-phosphate  (cytosol)
   Genes: k141_18_448
   Rhea 25104, 25105; KEGG R02493; MetaNetX MNXR103357

29. Glutamyl-tRNA synthetase, EC 6.1.1.17, 6.1.1.24
   ATP + L-Glutamate + TRNA (Glu) -> AMP + L-Glutamyl-tRNA(Glu) + Diphosphate  (cytosol)
   Genes: k141_14_121
   KEGG R05578; MetaNetX MNXR100295

30. Glutamyl-tRNA reductase, EC 1.2.1.70
   L-Glutamyl-tRNA(Glu) + H+ + NADPH -> L-Glutamate 1-semialdehyde + NADP+ + TRNA (Glu)  (cytosol)
   KEGG R04109; MetaNetX MNXR100294

31. Glutamate-1-semialdehyde aminotransferase, EC 5.4.3.8
   L-Glutamate 1-semialdehyde <-> 5-Amino-4-oxopentanoate  (cytosol)
   Genes: k141_13_70
   Rhea 14265, 14266; KEGG R02272; MetaNetX MNXR99850

32. Porphobilinogen synthase, EC 4.2.1.24
   2 5-Amino-4-oxopentanoate -> 2 H2O + H+ + Porphobilinogen  (cytosol)
   Rhea 24064, 24065; KEGG R00036; MetaNetX MNXR103095

33. Pyridoxal 5-phosphate synthase, EC 4.3.3.6
   Glyceraldehyde 3-phosphate + L-Glutamine + D-Ribulose 5-phosphate <-> L-Glutamate + 3 H2O + H+ + Phosphate + Pyridoxal 5'-phosphate  (cytosol)
   Genes: k141_12_131 or (k141_12_130 and k141_12_131)
   KEGG R07456; MetaNetX MNXR103369

34. D-alanine transaminase
   D-Alanine + Pyridoxal 5'-phosphate -> Pyridoxamine 5'-phosphate + Pyruvate  (cytosol)
   Genes: k141_18_114
   Rhea 28562, 28563; KEGG R01147; MetaNetX MNXR95697

35. Pyridoxal 5-phosphate phosphatase, EC 3.1.3.74
   H2O + Pyridoxal 5'-phosphate -> Phosphate + Pyridoxal  (cytosol)
   Rhea 20533, 20534; KEGG R00173; MetaNetX MNXR103368

36. S-adenosylmethione:2-demethylmenaquinone methyltransferase
   2-Demethylmenaquinone 8 + S-Adenosyl-L-methionine -> S-Adenosyl-L-homocysteine + H+ + Menaquinone 8  (cytosol)
   MetaNetX MNXR95823

37. L-aspartate oxidase
   L-Aspartate + Menaquinone 8 -> H+ + Iminoaspartate + Menaquinol 8  (cytosol)
   Genes: k141_16_50
   Rhea 29191, 29192; MetaNetX MNXR96092

38. Quinolinate synthase, EC 2.5.1.72
   Dihydroxyacetone phosphate + Iminoaspartate -> 2 H2O + Phosphate + Quinolinate  (cytosol)
   Genes: k141_16_51
   Rhea 25888, 25889; KEGG R04292; MetaNetX MNXR103400

39. Nicotinate-nucleotide diphosphorylase (carboxylating), EC 2.4.2.19
   2 H+ + 5-Phospho-alpha-D-ribose 1-diphosphate + Quinolinate -> CO2 + Nicotinate D-ribonucleotide + Diphosphate  (cytosol)
   Genes: k141_16_49
   Rhea 12733, 12734; KEGG R03348; MetaNetX MNXR101980

40. 4-amino-2-methyl-5-phosphomethylpyrimidine synthetase
   5-amino-1-(5-phospho-D-ribosyl)imidazole + H2O + NAD+ -> 4-Amino-2-methyl-5-phosphomethylpyrimidine + 2 Formate + 3 H+ + NADH  (cytosol)
   Genes: k141_18_252
   MetaNetX MNXR142626

41. Phosphomethylpyrimidine kinase, EC 2.7.4.7
   4-Amino-2-methyl-5-phosphomethylpyrimidine + ATP -> 2-Methyl-4-amino-5-hydroxymethylpyrimidine diphosphate + ADP  (cytosol)
   Genes: k141_16_139 or k141_18_448
   MetaNetX MNXR143305

42. 5-amino-6-(5-phosphoribosylamino)uracil reductase, EC 1.1.1.193
   5-Amino-6-(5'-phosphoribosylamino)uracil + H+ + NADPH -> 5-Amino-6-(5'-phosphoribitylamino)uracil + NADP+  (cytosol)
   Genes: k141_13_122
   Rhea 17845, 17846; KEGG R03458; MetaNetX MNXR95898

43. Pyrimidine phosphatase, EC 3.1.3.-, 3.1.3.104
   5-Amino-6-(5'-phosphoribitylamino)uracil + H2O -> 4-(1-D-Ribitylamino)-5-aminouracil + Phosphate  (cytosol)
   Genes: k141_18_10
   Rhea 25197, 25198; KEGG R07280; MetaNetX MNXR96145

44. Riboflavin synthase, EC 2.5.1.78, 2.5.1.9
   4-(1-D-Ribitylamino)-5-aminouracil + 3,4-dihydroxy-2-butanone 4-phosphate -> 6,7-Dimethyl-8-(1-D-ribityl)lumazine + 2 H2O + Phosphate  (cytosol)
   KEGG R04457; MetaNetX MNXR97501

45. Riboflavin synthase, EC 2.5.1.9
   2 6,7-Dimethyl-8-(1-D-ribityl)lumazine -> 4-(1-D-Ribitylamino)-5-aminouracil + Riboflavin C17H20N4O6  (cytosol)
   Rhea 20772, 20773; KEGG R00066; MetaNetX MNXR103430

46. Riboflavin kinase, EC 2.7.1.26
   ATP + Riboflavin C17H20N4O6 -> ADP + FMN C17H19N4O9P + H+  (cytosol)
   Genes: k141_13_51
   Rhea 14357, 14358; KEGG R00549; MetaNetX MNXR103429

47. FMN adenylyltransferase, EC 2.7.7.2
   ATP + FMN C17H19N4O9P + H+ -> FAD + Diphosphate  (cytosol)
   Genes: k141_13_51
   Rhea 17237, 17238; KEGG R00161; MetaNetX MNXR95501

48. L-aspartate oxidase
   L-Aspartate + Ubiquinone-8 -> H+ + Iminoaspartate + Ubiquinol-8  (cytosol)
   Genes: k141_16_50
   Rhea 28683, 28684; MetaNetX MNXR96091

49. L-aspartate oxidase, EC 1.5.99
   L-Aspartate + Fumarate -> H+ + Iminoaspartate + Succinate  (cytosol)
   Genes: k141_16_50
   Rhea 30043, 30044; MetaNetX MNXR96093

50. L-aspartate oxidase, EC 1.4.3.16
   L-Aspartate + O2 -> Hydrogen peroxide + H+ + Iminoaspartate  (cytosol)
   Genes: k141_16_50
   Rhea 25876, 25877; KEGG R00481; MetaNetX MNXR96094

51. 3,4-Dihydroxy-2-butanone-4-phosphate synthase, EC 4.1.99.12
   D-Ribulose 5-phosphate -> 3,4-dihydroxy-2-butanone 4-phosphate + Formate  (cytosol)
   KEGG R07281; MetaNetX MNXR97178

52. Erythrose 4-phosphate dehydrogenase, EC 1.2.1.72
   D-Erythrose 4-phosphate + H2O + NAD+ <-> 4-Phospho-D-erythronate + 2 H+ + NADH  (cytosol)
   Genes: k141_16_59
   Rhea 12056, 12057; KEGG R01825; MetaNetX MNXR97842

53. Erythronate 4-phosphate (4per) dehydrogenase, EC 1.1.1.290
   4-Phospho-D-erythronate + NAD+ <-> H+ + NADH + 2-Oxo-3-hydroxy-4-phosphobutanoate  (cytosol)
   Genes: k141_13_3 or k141_16_91
   Rhea 18829, 18830; KEGG R04210; MetaNetX MNXR102495

54. R01195
   Reduced ferredoxin + H+ + NADP+ -> Oxidized ferredoxin + NADPH  (cytosol)
   Genes: k141_1_71

55. GDP diphosphokinase, EC 2.7.6.5
   ATP + GDP -> AMP + H+ + Guanosine 3',5'-bis(diphosphate)  (cytosol)
   Genes: k141_15_18 or k141_16_16
   Rhea 28098, 28099; MetaNetX MNXR100088

56. Guanosine-3',5'-bis(diphosphate) 3'-diphosphatase, EC 3.1.7.2
   H2O + Guanosine 3',5'-bis(diphosphate) -> GDP + Diphosphate  (cytosol)
   Genes: k141_15_18 or k141_16_16
   Rhea 14253, 14254; KEGG R00336; MetaNetX MNXR103109

57. Glutathione oxidoreductase, EC 1.8.1.7
   Oxidized glutathione + H+ + NADPH <-> 2 Reduced glutathione + NADP+  (cytosol)
   Rhea 11740, 11741; KEGG R00115; MetaNetX MNXR100098

58. Glutathione hydralase (periplasmic), EC 3.4.19.13
   Reduced glutathione + H2O -> Cys Gly + L-Glutamate  (periplasm)
   Rhea 28807, 28808; KEGG R00494; MetaNetX MNXR100136

59. GTP cyclohydrolase I, EC 3.5.4.16
   GTP + H2O -> 2-Amino-4-hydroxy-6-(erythro-1,2,3-trihydroxypropyl)dihydropteridine triphosphate + Formate + H+  (cytosol)
   Genes: k141_13_114
   Rhea 17473, 17474; KEGG R00424; MetaNetX MNXR100453

60. Dihydroneopterin triphosphate pyrophosphatase, EC 3.6.1.67
   2-Amino-4-hydroxy-6-(erythro-1,2,3-trihydroxypropyl)dihydropteridine triphosphate + H2O -> Dihydroneopterin monophosphate + H+ + Diphosphate  (cytosol)
   Genes: k141_12_21 or k141_18_581 or k141_5_2 or k141_7_50
   Rhea 25302, 25303; KEGG R04638; MetaNetX MNXR97680

61. Dihydroneopterin monophosphate dephosphorylase, EC 3.6.1.-
   Dihydroneopterin monophosphate + H2O -> Dihydroneopterin + Phosphate  (cytosol)
   Genes: k141_12_21 or k141_18_581 or k141_5_2 or k141_8_18
   Rhea 25306, 25307; KEGG R04621; MetaNetX MNXR126238

62. Dihydroneopterin aldolase reversible, EC 4.1.2.25
   Dihydroneopterin <-> 6-hydroxymethyl dihydropterin + Glycolaldehyde  (cytosol)
   Genes: k141_13_116
   Rhea 10540, 10541; KEGG R03504; MetaNetX MNXR125603

63. 6-hydroxymethyl-dihydropterin pyrophosphokinase, EC 2.7.6.3
   6-hydroxymethyl dihydropterin + ATP -> 6-hydroxymethyl-dihydropterin pyrophosphate + AMP + H+  (cytosol)
   Genes: k141_13_115 or k141_13_116
   Rhea 11412, 11413; KEGG R03503; MetaNetX MNXR100694

64. GTP diphosphokinase, EC 2.7.6.5
   ATP + GTP -> AMP + Guanosine 3'-diphosphate 5'-triphosphate + H+  (cytosol)
   Genes: k141_15_18 or k141_16_16
   Rhea 22088, 22089; KEGG R00429; MetaNetX MNXR100457

65. Guanosine 3'-diphosphate 5'-triphosphate 3'-diphosphatase, EC 3.1.7.2
   Guanosine 3'-diphosphate 5'-triphosphate + H2O -> GTP + Diphosphate  (cytosol)
   Genes: k141_15_18
   Rhea 33055, 33056; MetaNetX MNXR100094

66. Guanosine-5'-triphosphate,3'-diphosphate diphosphatase, EC 3.6.1.11, 3.6.1.40
   Guanosine 3'-diphosphate 5'-triphosphate + H2O -> H+ + Phosphate + Guanosine 3',5'-bis(diphosphate)  (cytosol)
   Genes: k141_18_395 or k141_7_45
   Rhea 13073, 13074; KEGG R03409; MetaNetX MNXR100099

67. Hydroxyethylthiazole kinase, EC 2.7.1.50
   4-Methyl-5-(2-hydroxyethyl)-thiazole + ATP -> 4-Methyl-5-(2-phosphoethyl)-thiazole + ADP + H+  (cytosol)
   Genes: k141_16_137
   Rhea 24212, 24213; KEGG R04448; MetaNetX MNXR100611

68. Hydroxymethylpyrimidine kinase (ATP), EC 2.7.1.49
   4-Amino-5-hydroxymethyl-2-methylpyrimidine + ATP -> 4-Amino-2-methyl-5-phosphomethylpyrimidine + ADP + H+  (cytosol)
   Genes: k141_16_139
   MetaNetX MNXR143164

69. Lipoyl-adenylate protein ligase
   Lipoyl-AMP -> AMP + Lipoate (protein bound)  (cytosol)
   Genes: k141_12_50
   MetaNetX MNXR101080

70. L threonine kinase, EC 2.7.1.177
   ATP + L-Threonine -> ADP + H+ + L-Threonine O-3-phosphate  (cytosol)
   Genes: k141_1_54
   Rhea 33707, 33708; KEGG R06531; MetaNetX MNXR101251

71. NAD diphosphatase, EC 3.6.1.22, 3.6.1.9
   H2O + NAD+ -> AMP + 2 H+ + NMN  (cytosol)
   Genes: k141_12_56 or k141_18_54
   Rhea 11800, 11801; KEGG R00103; MetaNetX MNXR101861

72. Nicotinamide-nucleotide adenylyltransferase, EC 2.7.7.1, 2.7.7.18
   ATP + H+ + NMN -> NAD+ + Diphosphate  (cytosol)
   Genes: k141_18_117
   Rhea 21360, 21361; KEGG R00137; MetaNetX MNXR95841

73. NAD kinase, EC 2.7.1.23
   ATP + NAD+ -> ADP + H+ + NADP+  (cytosol)
   Genes: k141_18_93
   Rhea 18629, 18630; KEGG R00104; MetaNetX MNXR101882

74. NAD synthase (nh3), EC 6.3.1.5, 6.3.5.1
   ATP + Deamino-NAD+ + Ammonium -> AMP + H+ + NAD+ + Diphosphate  (cytosol)
   Genes: k141_18_12
   Rhea 21188, 21189; KEGG R00189; MetaNetX MNXR101897

75. Nicotinamidase, EC 3.5.1.19
   H2O + Nicotinamide -> Nicotinate + Ammonium  (cytosol)
   Genes: k141_18_196
   Rhea 14545, 14546; KEGG R01268; MetaNetX MNXR101977

76. Nicotinic acid mononucleotide pyrophosphorylase, EC 6.3.4.21
   ATP + H2O + Nicotinate + 5-Phospho-alpha-D-ribose 1-diphosphate -> ADP + Nicotinate D-ribonucleotide + Phosphate + Diphosphate  (cytosol)
   Genes: k141_14_76
   Rhea 36163, 36164; KEGG R01724; MetaNetX MNXR101909

77. Naphthoate synthase, EC 4.1.3.36
   O-Succinylbenzoyl-CoA -> CoA + 1,4-Dihydroxy-2-naphthoate  (cytosol)
   Rhea 15525, 15526; KEGG R04150; MetaNetX MNXR102012

78. PDBL_3
   Dihydroxyacetone phosphate + L-Glutamine + D-Ribulose 5-phosphate -> L-Glutamate + 3 H2O + H+ + Phosphate + Pyridoxal 5'-phosphate  (cytosol)
   Genes: k141_12_130 and k141_12_131

79. PDBL_4
   Dihydroxyacetone phosphate + L-Glutamine + Alpha-D-Ribose 5-phosphate -> L-Glutamate + 3 H2O + H+ + Phosphate + Pyridoxal 5'-phosphate  (cytosol)
   Genes: k141_12_130 and k141_12_131

80. Pyridoxine kinase, EC 2.7.1.35
   ATP + Pyridoxine -> ADP + H+ + Pyridoxine 5'-phosphate  (cytosol)
   Genes: k141_18_448
   Rhea 25108, 25109; KEGG R01909; MetaNetX MNXR103362

81. Pyridoxine 5'-phosphate oxidase (anaerboic
   NAD+ + Pyridoxine 5'-phosphate -> H+ + NADH + Pyridoxal 5'-phosphate  (cytosol)
   MetaNetX MNXR102437

82. Tyrosine lyase, EC 4.1.99.19
   S-Adenosyl-L-methionine + NADPH + L-Tyrosine -> P-Cresol + 5'-Deoxyadenosine + Dehydroglycine + H+ + L-Methionine + NADP+  (cytosol)
   Genes: k141_14_234
   Rhea 26361, 26362; MetaNetX MNXR104993

83. 5'-deoxyadenosine nuclosidase
   5'-Deoxyadenosine + H2O -> 5'-deoxyribose + Adenine  (cytosol)
   Rhea 29859, 29860; MetaNetX MNXR95069

84. Uroporphyrinogen-III synthase, EC 4.2.1.75
   Hydroxymethylbilane -> H2O + Uroporphyrinogen III  (cytosol)
   Rhea 18965, 18966; KEGG R03165; MetaNetX MNXR105139

85. Uroporphyrinogen decarboxylase (uroporphyrinogen III), EC 4.1.1.37
   4 H+ + Uroporphyrinogen III -> 4 CO2 + Coproporphyrinogen III  (cytosol)
   Rhea 19865, 19866; KEGG R03197; MetaNetX MNXR105140

86. Coproporphyrinogen oxidase (O2 required), EC 1.3.3.3
   Coproporphyrinogen III + 2 H+ + O2 -> 2 CO2 + 2 H2O + Protoporphyrinogen IX  (cytosol)
   Genes: k141_18_275
   Rhea 18257, 18258; KEGG R03220; MetaNetX MNXR96880

87. Protoporphyrinogen oxidase (aerobic), EC 1.3.3.4
   1.5 O2 + Protoporphyrinogen IX -> 3 H2O + Protoporphyrin  (cytosol)
   MetaNetX MNXR103128

88. Ferrochelatase, EC 4.99.1.1
   Fe2+ + Protoporphyrin -> 2 H+ + Protoheme  (cytosol)
   Rhea 22584, 22585; KEGG R00310; MetaNetX MNXR99471

89. Oxygen Independent coproporphyrinogen-III oxidase, EC 1.3.98.3, 1.3.99.22
   2 S-Adenosyl-L-methionine + Coproporphyrinogen III -> 2 CO2 + 2 5'-Deoxyadenosine + 2 L-Methionine + Protoporphyrinogen IX  (cytosol)
   Genes: k141_18_275
   Rhea 15425, 15426; KEGG R06895; MetaNetX MNXR96881

90. Aspartate 1-decarboxylase, EC 4.1.1.11, 4.1.1.15
   L-Aspartate + H+ -> Beta-Alanine + CO2  (cytosol)
   Rhea 19497, 19498; KEGG R00489; MetaNetX MNXR96077

91. Pantothenate synthase, EC 6.3.2.1
   Beta-Alanine + ATP + (R)-Pantoate -> AMP + H+ + (R)-Pantothenate + Diphosphate  (cytosol)
   Genes: k141_18_157
   Rhea 10912, 10913; KEGG R02473; MetaNetX MNXR102345

92. Pantothenate kinase, EC 2.7.1.33
   ATP + (R)-Pantothenate -> D-4'-Phosphopantothenate + ADP + H+  (cytosol)
   Genes: k141_18_591
   Rhea 16373, 16374; KEGG R03018; MetaNetX MNXR103050

93. Phosphopantothenate-cysteine ligase, EC 6.3.2.5
   D-4'-Phosphopantothenate + CTP + L-Cysteine -> N-((R)-4-Phosphopantothenoyl)-L-cysteine + CMP + H+ + Diphosphate  (cytosol)
   Genes: k141_18_590
   Rhea 19397, 19398; KEGG R04231; MetaNetX MNXR103119

94. Phosphopantothenoylcysteine decarboxylase, EC 4.1.1.36
   N-((R)-4-Phosphopantothenoyl)-L-cysteine + H+ -> CO2 + Pantetheine 4'-phosphate  (cytosol)
   Genes: k141_18_590
   Rhea 16793, 16794; KEGG R03269; MetaNetX MNXR103098

95. Pantetheine-phosphate adenylyltransferase, EC 2.7.7.3
   ATP + H+ + Pantetheine 4'-phosphate -> Dephospho-CoA + Diphosphate  (cytosol)
   Genes: k141_14_82 or k141_18_367
   Rhea 19801, 19802; KEGG R03035; MetaNetX MNXR95892

96. Dephospho-CoA kinase, EC 2.7.1.24
   ATP + Dephospho-CoA -> ADP + CoA + H+  (cytosol)
   Genes: k141_18_367
   Rhea 18245, 18246; KEGG R00130; MetaNetX MNXR97762

97. 3-methyl-2-oxobutanoate hydroxymethyltransferase, EC 2.1.2.11
   3-Methyl-2-oxobutanoate + H2O + 5,10-Methylenetetrahydrofolate -> 2-Dehydropantoate + 5,6,7,8-Tetrahydrofolate  (cytosol)
   Rhea 11824, 11825; KEGG R01226; MetaNetX MNXR101702

98. 2-dehydropantoate 2-reductase, EC 1.1.1.169
   2-Dehydropantoate + H+ + NADPH -> NADP+ + (R)-Pantoate  (cytosol)
   Genes: k141_18_567 or k141_1_88 or k141_1_89
   Rhea 16233, 16234; KEGG R02472; MetaNetX MNXR97779

99. 4-Hydroxy-L-threonine kinase, EC 2.7.1
   4-Hydroxy-L-threonine + ATP -> ADP + H+ + O-Phospho-4-hydroxy-L-threonine  (cytosol)
   Rhea 28787, 28788; MetaNetX MNXR95023

100. 4-Hydroxy-L-threonine synthase, EC 4.2.3.1
   H2O + O-Phospho-4-hydroxy-L-threonine -> 4-Hydroxy-L-threonine + Phosphate  (cytosol)
   Genes: k141_18_113
   Rhea 30659, 30660; KEGG R05086; MetaNetX MNXR95024

Genes: k141_18_113, k141_18_323, k141_1_53, k141_18_131, k141_18_114, k141_18_252, k141_13_122, k141_16_50, k141_1_6, k141_18_275, k141_13_115, k141_13_91, k141_13_92, k141_16_67, k141_13_116, k141_15_4, k141_16_61, k141_18_368, k141_12_21, k141_18_581, k141_5_2, k141_8_18, k141_7_50, k141_18_367, k141_18_567, k141_1_88, k141_1_89, k141_16_151, k141_18_554, k141_16_59, k141_13_51, k141_1_71, k141_13_70, k141_15_18, k141_16_16, k141_14_121, k141_16_147, k141_13_114, k141_18_395, k141_7_45, k141_16_137, k141_16_139, k141_12_50, k141_1_54, k141_16_150, k141_18_373, k141_14_36, k141_12_56, k141_18_54, k141_18_93, k141_18_12, k141_14_76, k141_18_117, k141_18_196, k141_16_49, k141_14_199, k141_18_157, k141_12_130, k141_12_131, k141_13_3, k141_16_91, k141_18_10, k141_18_448, k141_18_591, k141_18_590, k141_14_82, k141_16_51, k141_14_78, k141_14_234, k141_16_48, k141_18_312, k141_14_233, k141_14_232, k141_16_138

Subsystem: Cofactor and Prosthetic Group Biosynthesis